One subsystem of Bacteroides caccae ATCC 43185 (cgj-tang/MAMBO_MCMC_run), a genome-scale metabolic model of Bacteroides caccae ATCC 43185: 4 reactions and 1 gene.
The model file names no subsystems; reactions are grouped by the subsystem or pathway that their identifiers have in BiGG, VMH, KEGG or MetaCyc, so a group may be only a fragment of its pathway.

reaction | equation | compartment | EC | gene rule | PMID
5aizc decarboxylase | 5-amino-1-(5-phospho-D-ribosyl)imidazole-4-carboxylate + H+ => 5-amino-1-(5-phospho-D-ribosyl)imidazole + CO2 | cytosol | 4.1.1.21 | 0000000.0.peg.304 [g19] | -
R06605 (unclear reaction, KEGG) | 5-Hydroxy-2-oxo-4-ureido-2,5-dihydro-1H-imidazole-5-carboxylate + H+ => (R)-Allantoin + CO2 | cytosol | - | - | -
2-oxo-4-hydroxy-4-carboxy-5-ureidoimidazoline decarboxylase | 5-Hydroxy-2-oxo-4-ureido-2,5-dihydro-1H-imidazole-5-carboxylate + H+ => Allantoin + CO2 | cytosol | 4.1.1.97 | - | -
RE3352 | 5-Hydroxyisourate + H2O <=> Allantoin + CO2 | cytosol | 1.1.1.184 | - | -

Subsystem: Purine catabolism